Cardiolipin Biosynthesis CL(16:0/a-17:0/i-17:0/a-21:0) (SMP0282775)

Organism: Mus musculus
Category: Metabolite Pathway / Metabolic

Description:
Cardiolipin (CL) is an important component of the inner mitochondrial membrane where it constitutes about 20% of the total lipid composition. It is essential for the optimal function of numerous enzymes that are involved in mitochondrial energy metabolism (Wikipedia). Cardiolipin biosynthesis occurs mainly in the mitochondria, but there also exists an alternative synthesis route for CDP-diacylglycerol that takes place in the endoplasmic reticulum. This second route may supplement this pathway. All membrane-localized enzymes are coloured dark green in the image. First, dihydroxyacetone phosphate (or glycerone phosphate) from glycolysis is used by the cytosolic enzyme glycerol-3-phosphate dehydrogenase [NAD(+)] to synthesize sn-glycerol 3-phosphate. Second, the mitochondrial outer membrane enzyme glycerol-3-phosphate acyltransferase esterifies an acyl-group to the sn-1 position of sn-glycerol 3-phosphate to form 1-acyl-sn-glycerol 3-phosphate (lysophosphatidic acid or LPA). Third, the enzyme 1-acyl-sn-glycerol-3-phosphate acyltransferase converts LPA into phosphatidic acid (PA or 1,2-diacyl-sn-glycerol 3-phosphate) by esterifying an acyl-group to the sn-2 position of the glycerol backbone. PA is then transferred to the inner mitochondrial membrane to continue cardiolipin synthesis. Fourth, magnesium-dependent phosphatidate cytidylyltransferase catalyzes the conversion of PA into CDP-diacylglycerol. Fifth, CDP-diacylglycerol--glycerol-3-phosphate 3-phosphatidyltransferase synthesizes phosphatidylglycerophosphate (PGP). Sixth, phosphatidylglycerophosphatase and protein-tyrosine phosphatase dephosphorylates PGP to form phosphatidylglycerol (PG). Last, cardiolipin synthase catalyzes the synthesis of cardiolipin by transferring a phosphatidyl group from a second CDP-diacylglycerol to PG. It requires a divalent metal cation cofactor.

Reactions among these elements:
1. Dihydroxyacetone phosphate + NADH => Glycerol 3-phosphate + NAD; catalysed by Glycerol-3-phosphate dehydrogenase [NAD(+)], cytoplasmic (Gpd1)

Proteins:
Glycerol-3-phosphate dehydrogenase [NAD(+)], cytoplasmic (Gpd1, P13707); Glycerol-3-phosphate dehydrogenase [NAD(+)], cytoplasmic (Gpd1, Q5DTS5); 1-Acyl-sn-glycerol-3-phosphate acyltransferase epsilon (Agpat5, Q9D1E8); 1-acyl-sn-glycerol-3-phosphate acyltransferase epsilon (Agpat5, Q8CGN6); Phosphatidate cytidylyltransferase 2 (Cds2, Q99L43); Phosphatidate cytidylyltransferase 2 (Cds2, Q6NSU1); CDP-diacylglycerol--glycerol-3-phosphate 3-phosphatidyltransferase, mitochondrial (Pgs1, Q8BHF7); CDP-diacylglycerol--glycerol-3-phosphate 3-phosphatidyltransferase, mitochondrial (Pgs1, Q8R4R7); Phosphatidylglycerophosphatase and protein-tyrosine phosphatase 1 (Ptpmt1, Q66GT5); Phosphatidylglycerophosphatase and protein-tyrosine phosphatase 1 (Ptpmt1, Q9D622); Glycerol-3-phosphate acyltransferase; Cardiolipin synthase

Genes in the diagram:
Gpam, Crls1

Metabolites:
Anteisoheptadecanoyl-CoA; CDP-DG(i-17:0/a-21:0); Coenzyme A; Cytidine monophosphate; Cytidine triphosphate; Dihydroxyacetone phosphate; Glycerol 3-phosphate; Hydrogen Ion; LysoPA(16:0/0:0); NAD; NADH; PG(16:0/16:0); Phosphate; Pyrophosphate; Water

References:
PMID 3027100, PMID 3755721, PMID 3015943, PMID 1721057, PMID 16682971, PMID 16141072